Arginine and proline metabolism in Lachnospiraceae bacterium JC7
Subsystem of Lachnospiraceae_bacterium_JC7_SEED_model (LuisSoares/MMinte), a genome-scale metabolic model of Lachnospiraceae bacterium JC7. It holds 23 reactions and 32 genes.
The model file names no subsystems; reactions are grouped by the subsystem or pathway that their identifiers have in BiGG, VMH, KEGG or MetaCyc, so a group may be only a fragment of its pathway.

reaction | equation | compartment | EC | gene rule | PMID
Creatinine iminohydrolase | H2O + H+ + Creatinine ⇌ NH3 + N-Methylhydantoin | cytosol_0 | 3.5.4.1, 3.5.4.21 | fig|1165092.3.peg.1702 | -
1-Pyrroline-4-hydroxy-2-carboxylate aminohydrolase (decyclizing) | NH3 + 2,5-Dioxopentanoate → H2O + H+ + 1-Pyrroline-4-hydroxy-2-carboxylate | cytosol_0 | 3.5.4.22 | fig|1165092.3.peg.1700 | -
gamma-glutamyl-gamma aminobutyric acid dehydrogenase | H2O + NADP + gamma-glutamyl-gamma-butyraldehyde → NADPH + 2 H+ + gamma-Glutamyl-GABA | cytosol_0 | 1.2.1.- | fig|1165092.3.peg.1655 or RefSeq.1165092.3.ALYD01000016.CDS.25801.26883.rev | -
N2-Acetyl-L-ornithine:2-oxoglutarate aminotransferase | 2-Oxoglutarate + N-Acetylornithine ⇌ L-Glutamate + 2-Acetamido-5-oxopentanoate | cytosol_0 | 2.6.1.11 | fig|1165092.3.peg.2137 or fig|1165092.3.peg.2374 | -
ATP:L-glutamate 5-phosphotransferase | ATP + L-Glutamate ⇌ ADP + L-Glutamyl 5-phosphate | cytosol_0 | 2.7.2.11 | fig|1165092.3.peg.24 or RefSeq.1165092.3.ALYD01000001.CDS.31311.32177.fwd | -
L glutamate 5 semialdehyde NADP 5 oxidoreductase phosphorylating | NADPH + H+ + L-Glutamyl 5-phosphate → NADP + Phosphate + L-Glutamate5-semialdehyde | cytosol_0 | 1.2.1.41 | fig|1165092.3.peg.26 or RefSeq.1165092.3.ALYD01000001.CDS.32561.33841.fwd | -
L-glutamate 5-semialdehyde dehydratase (spontaneous) | L-Glutamate5-semialdehyde → H2O + H+ + 1-Pyrroline-5-carboxylate | cytosol_0 | - | unknown gene | -
L-Proline:NADP+ 5-oxidoreductase | NADP + L-Proline ⇌ NADPH + 2 H+ + 1-Pyrroline-5-carboxylate | cytosol_0 | 1.5.1.2 | fig|1165092.3.peg.1962 or RefSeq.1165092.3.ALYD01000023.CDS.4920.5732.rev | -
L-Proline:NAD+ 5-oxidoreductase | NAD + L-Proline ⇌ NADH + 2 H+ + 1-Pyrroline-5-carboxylate | cytosol_0 | 1.5.1.2 | fig|1165092.3.peg.1962 or RefSeq.1165092.3.ALYD01000023.CDS.4920.5732.rev | -
Acetyl-CoA:L-glutamate N-acetyltransferase | Acetyl-CoA + L-Glutamate → CoA + H+ + N-Acetyl-L-glutamate | cytosol_0 | 2.3.1.1 | fig|1165092.3.peg.2135 | -
N2-Acetyl-L-ornithine:L-glutamate N-acetyltransferase | L-Glutamate + N-Acetylornithine ⇌ Ornithine + N-Acetyl-L-glutamate | cytosol_0 | 2.3.1.35 | fig|1165092.3.peg.2135 | -
L ornithine carboxy lyase putrescine forming | Ornithine + H+ → CO2 + Putrescine | cytosol_0 | 4.1.1.17 | fig|1165092.3.peg.683 or (fig|1165092.3.peg.1575 or RefSeq.1165092.3.ALYD01000015.CDS.10873.12138.rev) | -
N2-Acetyl-L-ornithine amidohydrolase | H2O + N-Acetylornithine ⇌ Acetate + Ornithine | cytosol_0 | 3.5.1.14, 3.5.1.16 | fig|1165092.3.peg.64 or fig|1165092.3.peg.66 | -
L Arginine 4 aminobutanoate amidinotransferase | L-Arginine + GABA ⇌ Ornithine + 4-Guanidinobutanoate | cytosol_0 | 2.1.4.1 | fig|1165092.3.peg.1444 or RefSeq.1165092.3.ALYD01000013.CDS.16727.17413.rev or fig|1165092.3.peg.2021 | -
Carbamoyl-phosphate:L-ornithine carbamoyltransferase | Ornithine + Carbamoylphosphate → Phosphate + H+ + Citrulline | cytosol_0 | 2.1.3.3 | fig|1165092.3.peg.257 or RefSeq.1165092.3.ALYD01000002.CDS.30291.31304.rev | -
ATP:N-acetyl-L-glutamate 5-phosphotransferase | ATP + N-Acetyl-L-glutamate ⇌ ADP + n-acetylglutamyl-phosphate | cytosol_0 | 2.7.2.8 | (fig|1165092.3.peg.2136 or RefSeq.1165092.3.ALYD01000027.CDS.6801.7688.fwd) or (fig|1165092.3.peg.2136 or RefSeq.1165092.3.ALYD01000027.CDS.6801.7688.fwd) | -
N acetyl L glutamate 5 semialdehyde NADP 5 oxidoreductase phosphrylating | NADPH + H+ + n-acetylglutamyl-phosphate → NADP + Phosphate + 2-Acetamido-5-oxopentanoate | cytosol_0 | 1.2.1.38 | fig|1165092.3.peg.1296 | -
L arginine carboxy lyase agmatine forming | L-Arginine + H+ → CO2 + Agmatine | cytosol_0 | 4.1.1.19 | fig|1165092.3.peg.1190 or fig|1165092.3.peg.683 | -
Agmatine iminohydrolase | H2O + Agmatine → NH3 + N-Carbamoylputrescine | cytosol_0 | 3.5.3.12 | fig|1165092.3.peg.1186 or RefSeq.1165092.3.ALYD01000010.CDS.23625.24728.rev | -
4-aminobutanal:NAD+ 1-oxidoreductase | H2O + NAD + 4-Aminobutanal → NADH + 2 H+ + GABA | cytosol_0 | 1.2.1.-, 1.2.1.19, 1.2.1.3 | fig|1165092.3.peg.1655 or RefSeq.1165092.3.ALYD01000016.CDS.25801.26883.rev | -
rxn05126 | H2O + NAD + gamma-glutamyl-gamma-butyraldehyde → NADH + 2 H+ + gamma-Glutamyl-GABA | cytosol_0 | 1.2.1.- | fig|1165092.3.peg.1655 or RefSeq.1165092.3.ALYD01000016.CDS.25801.26883.rev | -
5-Aminopentanoate:lipoate oxidoreductase (cyclizing) | 5-Aminopentanoate + Lipoate ⇌ D-Proline + Dihydrolipoate | cytosol_0 | 1.21.4.1, 1.4.1.12 | RefSeq.1165092.3.ALYD01000015.CDS.63475.64458.rev | -
Urea-1-carboxylate amidohydrolase | H2O + 3 H+ + Allophanate → 2 CO2 + 2 NH3 | cytosol_0 | 3.5.1.54 | fig|1165092.3.peg.432 and fig|1165092.3.peg.431 | -

Genes: fig|1165092.3.peg.24, RefSeq.1165092.3.ALYD01000001.CDS.31311.32177.fwd, fig|1165092.3.peg.2135, fig|1165092.3.peg.1702, fig|1165092.3.peg.683, fig|1165092.3.peg.1575, RefSeq.1165092.3.ALYD01000015.CDS.10873.12138.rev, fig|1165092.3.peg.1700, fig|1165092.3.peg.1655, RefSeq.1165092.3.ALYD01000016.CDS.25801.26883.rev, fig|1165092.3.peg.2137, fig|1165092.3.peg.2374, fig|1165092.3.peg.1190, fig|1165092.3.peg.2136, RefSeq.1165092.3.ALYD01000027.CDS.6801.7688.fwd, fig|1165092.3.peg.1962, RefSeq.1165092.3.ALYD01000023.CDS.4920.5732.rev, fig|1165092.3.peg.64, fig|1165092.3.peg.66, fig|1165092.3.peg.1444, RefSeq.1165092.3.ALYD01000013.CDS.16727.17413.rev, fig|1165092.3.peg.2021, RefSeq.1165092.3.ALYD01000015.CDS.63475.64458.rev, fig|1165092.3.peg.26, RefSeq.1165092.3.ALYD01000001.CDS.32561.33841.fwd, fig|1165092.3.peg.1296, fig|1165092.3.peg.432, fig|1165092.3.peg.431, fig|1165092.3.peg.1186, RefSeq.1165092.3.ALYD01000010.CDS.23625.24728.rev, fig|1165092.3.peg.257, RefSeq.1165092.3.ALYD01000002.CDS.30291.31304.rev